AGORA2 Enterococcus faecium E0120: Vitamin B12 metabolism
Organism: Enterococcus faecium E0120
6 reactions.

reaction | equation | compartment | EC | gene rule | PMID
Cobinamide adenyltransferase | ATP + Cobinamide + H+ <=> Adenosyl cobinamide + triphosphate(5-) | cytosol | 2.5.1.17 | - | -
Adenosyl cobinamide kinase | Adenosyl cobinamide + ATP => Adenosyl cobinamide phosphate + ADP + H+ | cytosol | 2.7.1.156 | - | -
Adenosyl cobinamide phosphate guanyltransferase | Adenosyl cobinamide phosphate + GTP + H+ => Adenosine-GDP-cobinamide + Diphosphate | cytosol | 2.7.1.156 | - | -
Adenosylcobalamin 5-phosphate synthase | Adenosine-GDP-cobinamide + N1-(alpha-D-ribosyl)-5,6-dimethylbenzimidazole => Adenosylcobalamin + GMP + H+ | cytosol | 3.1.3.73 | - | -
Oxygen Independent coproporphyrinogen-III oxidase | 2 S-Adenosyl-L-methionine + Coproporphyrinogen III => 2 CO2 + 2 5-Deoxyadenosine + 2 L-methionine + Protoporphyrinogen IX | cytosol | 1.3.99.22 | - | -
alpha-ribazole 5-phosphate phosphatase | N1-(5-Phospho-alpha-D-ribosyl)-5,6-dimethylbenzimidazole + H2O => phosphate + N1-(alpha-D-ribosyl)-5,6-dimethylbenzimidazole | cytosol | 3.1.3.- | - | -